blankName (saracardoso/Metabolic_Models): Isolated
Organism: Homo sapiens
21 reactions and 474 genes.

reaction | equation | compartment | EC | gene rule | PMID
MAR08643 | cocaine + H2O -> benzoate + ecgonine-methyl ester + H+ | cytosol | 3.1.1.1, 3.1.1.84, 3.1.1.56 | CES5A or CES3 or CES2 or CES1 | -
MAR08645 | cocaine + H2O -> benzoate + ecgonine-methyl ester + H+ | endoplasmic reticulum | 3.1.1.84 | CES2 | - Closed in the default model.
MAR09465 | H2O + isomaltose -> 2 glucose | extracellular | 3.2.1.10 | SI | 17194452 Closed in the default model.
MAR09474 | hippurate + SAM -> H+ + O-methylhippurate + SAH | cytosol | 2.1.1.6 | COMT or LRRC51 or TOMT | 4436409 Closed in the default model.
MAR09483 | 2 H2O + kinetensin -> kinetensin 1-3 + kinetensin 4-8 + leucine | extracellular | 3.4.21.59 | TPSD1 or TPSAB1 or TPSB2 | 1800960 Closed in the default model.
MAR09801 | GTP + L-hydroxylysine <-> GDP + 5-Phosphonooxy-L-lysine | cytosol | 2.7.1.81 | HYKK | -
MAR09807 | H2O + 5-Phosphonooxy-L-lysine -> 2-aminoadipate 6-semialdehyde + H+ + NH3 + Pi | cytosol | 4.2.3.134 | PHYKPL | -
MAR09556 | H2O + lactose-6-phosphate -> lactose + Pi | extracellular | 3.2.1.23 | LCT and GLB1L and GLB1 and TMPPE | 3109378 Closed in the default model.
MAR09561 | H2O + retinyl palmitate -> H+ + palmitate + retinol | extracellular | - | CLPS | 10769148, 8017323
MAR09571 | gamma-glutamyl-beta-cyanoalanine + H2O -> glutamate + H+ + L-3-cyanoalanine | extracellular | 2.3.2.2 | GGT5 or GGT1 or GGTLC2 or GGT7 or GGT2P or GGT6 or GGTLC3 | 1968061 Closed in the default model.
MAR09572 | glutamate + 2 H+ + L-3-cyanoalanine -> CO2 + gamma-glutamyl-3-aminopropiononitrile + H2O | extracellular | 2.3.2.2 | GGT5 or GGT1 or GGTLC2 or GGT7 or GGT2P or GGT6 or GGTLC3 | 1968061 Closed in the default model.
MAR09798: Formation of Alanylalanine | ATP + 2 D-alanine -> ADP + H+ + Pi + D-alanyl-D-alanine | cytosol | 6.3.2.4 | - | - Closed in the default model.
MAR06861: Hydrolysis of Alanylalanine | H2O + D-alanyl-D-alanine -> 2 alanine | cytosol | - | CNDP2 or CNDP1 | 6993048, 4652039, 4919261, 20178671, 12473676 Closed in the default model.
MAR09488 | 2 [phosphorylase B] + 4 ATP -> [phosphorylase A] + 4 ADP | cytosol | 2.7.11.19 | (PHKA1 and PHKB and PHKG1) or PHKA2 or CALM2 or PHKG2 or CALM3 or CALM1 | - Closed in the default model.
MAR09489 | [phosphorylase A] + 4 H2O -> 2 [phosphorylase B] + 4 H+ + 4 Pi | cytosol | 3.1.3.17 | - | - Closed in the default model.
MAR09493 | MAM00190c + ATP -> [myosin light chain]-phosphate + ADP | cytosol | 2.7.11.18 | MYLK or MYLK2 or OBSL1 or MYLK3 or MYLK4 | - Closed in the default model.
MAR09494 | [myosin light chain]-phosphate + H2O -> MAM00190c + H+ + Pi | cytosol | 3.1.3.53 | - | - Closed in the default model.
MAR09516 | [pyruvate dehydrogenase (acetyl transferring)]-phosphate + H2O -> [pyruvate dehydrogenase (acetyl transferring)] + Pi | cytosol | 3.1.3.43 | PDP1 or PDP2 | -
MAR09517 | [pyruvate dehydrogenase (acetyl transferring)] + ATP -> [pyruvate dehydrogenase (acetyl transferring)]-phosphate + ADP + H+ | cytosol | 2.7.11.2 | PDK4 or PDK2 or PDK3 or PDK1 | -
MAR09577 | [protein] + ATP -> ADP + phosphoprotein | cytosol | 2.7.11.1, 2.7.11.8, 2.7.11.9, 2.7.11.10, 2.7.11.11, 2.7.11.12, 2.7.11.13, 2.7.11.17, 2.7.11.21, 2.7.11.22, 2.7.11.24, 2.7.11.25, 2.7.11.30, 2.7.12.1, 2.7.12.2 | (TGFBR1 and TGFBR2) or (IKBKB and CHUK) or (TRPM7 and TRPM6) or (CSNK2A2 and CSNK2A1) or (CDK8 and CDK19) or (RAF1 and BRAF) or CAMKK1 or PRKAR2B or MAP3K14 or MAP3K9 or CDKL3 or MARK4 or CDKL5 or CAMK1G or CDK11A or DYRK4 or MAP4K3 or MAP4K5 or CLK1 or PRKCH or VRK2 or MAP2K3 or DAPK2 or TRIO or MAPK9 or EIF2AK2 or CDK14 or CAMK2B or RIOK2 or CDK17 or WNK1 or HIPK2 or PKN2 or MAP2K4 or SLK or PRKCQ or CDK13 or PRKCZ or ROCK1 or MAST4 or MAPK6 or TESK2 or CSNK2A2 or CAMK2A or MAP4K4 or RPS6KA2 or MYO3B or PRKACA or RPS6KA6 or SPEG or MARK2 or STK10 or MAP3K13 or NUAK1 or MARK3 or MAP2K7 or PAK3 or ARAF or MKNK1 or MOK or STK17B or ULK2 or MAP3K4 or MAST2 or EIF2AK1 or NLK or AURKA or MAPKAPK5 or IRAK3 or MAP3K20 or MAP3K1 or MYO3A or SRPK1 or CDC7 or MAST3 or MKNK2 or MAPK1 or CDKL1 or VRK1 or RPS6KA5 or SGK2 or STK4 or CSNK2A1 or PAK5 or RIOK3 or PIM2 or CDK16 or STK24 or MAPK3 or SGK3 or RIPK2 or STK3 or MAP4K1 or DMPK or VRK3 or AURKC or DYRK1B or AKT2 or PRKD2 or MAST1 or CDK6 or PRKAG2 or LIMK1 or TESK1 or MAPK8 or BMPR1A or MAP3K8 or RPS6KB1 or PRKAR1A or MAP2K6 or MAPK10 or HIPK3 or CAMKK2 or MAK or MAPK14 or STK38 or CILK1 or PRP4K or TTK or CERT1 or CLK4 or CSNK1A1 or PRKAR2A or NEK11 or MAPKAPK3 or ACVR2B or NEK4 or ACVR1 or STK16 or PASK or STK25 or PRKD3 or AAK1 or MARK1 or AKT3 or CDK18 or NEK2 or RPS6KA1 or STK11 or SGK1 or NEK6 or NEK9 or MASTL or ACVR2A or CIT or PKN1 or CDK2 or ACVR1C or RIOK1 or GTF2F1 or STK35 or WNK4 or PRKCG or MAP2K2 or DYRK2 or PKMYT1 or EIF2AK4 or RIPK3 or PRKCSH or STK33 or PAK4 or MAP3K10 or PNCK or LATS1 or PRKAB2 or PRKAA1 or DSTYK or DCLK1 or CSNK1G2 or CDK7 or IRAK2 or CAMK1 or ROCK2 or ERN2 or STK26 or TAOK3 or SRPK2 or MAP3K7 or AMHR2 or CDK4 or ACVR1B or NEK3 or RPS6KC1 or CDK9 or PIM1 or RIPK1 or NEK1 or MAP2K5 or PAK6 or CDK15 or PRKG2 or BMPR1B or BMP2K or CDKL2 or ACVRL1 or MAP3K12 or TSSK4 or ULK3 or PDPK1 or MINK1 or CSNK1D or MAPK4 or HUNK or AKT1 or PLK4 or MAP3K6 or PRKACB or DYRK3 or MAP3K21 or CDC42BPA or CAMK2D or PLK2 or MYLK4 or TLK2 or CASK or TAF1 or PSKH2 or CAMK2G or PAK1 or ATM or CHEK1 or TAOK2 or LATS2 or CSNK1G3 or NEK7 or UHMK1 or CAMK4 or STK32B or PRKCA or LRRK1 or TNIK or TTN or CDK20 or MAPK13 or BUB1B or SMG1 or DYRK1A or PINK1 or PSKH1 or KALRN or PKN3 or BRSK1 or TAOK1 or SIK3 or NEK8 or RPS6KA4 or PRKAA2 or TSSK3 or MAPKAPK2 or HIPK1 or STK36 or NUAK2 or PRKCI or SNRK or PRKCD or STK17A or CDK5 or FASTK or PRKACG or WNK2 or MELK or STK32C or ILK or WEE1 or MAPK7 or PRKCB or PLK1 or CDK12 or DAPK3 or ULK4 or MAP4K2 or PBK or MLKL or MAP2K1 or CSNK1G1 or STK32A or BUB1 or MAP3K2 or SIK2 or CDK1 or DCLK2 or PRKCE or CDC42BPG or EIF2AK3 or TP53RK or MOS or OXSR1 or MAP3K11 or PLK3 or BRSK2 or ATR or RPS6KB2 or CLK2 or ULK1 or RPS6KA3 or TSSK6 or ERN1 or GAK or AURKB or CLK3 or CSNK1A1L or PAK2 or MAP3K15 or MAPK15 or LMTK1 or LIMK2 or CAMK1D or RIPK4 or TBK1 or CHEK2 or PRKX or IRAK1 or PRKD1 or SRPK3 or CDK10 or MAPK11 or PRKG1 or BCR or MAPK12 or PRKAR1B or SBK1 or LRRK2 or STK31 or PIK3R4 or WNK3 or DAPK1 or NEK5 or MAP3K5 or IRAK4 or PIM3 or TLK1 or STK39 or CDC42BPB or MAP3K3 or BMPR2 or WHR1 or CSNK2B or CDKL4 or TSSK2 or STK38L or TSSK1B or CSNK1E or WEE2 or CDK11B or CDK3 or PRKDC or IKBKE | - Closed in the default model.
MAR09578 | H2O + phosphoprotein -> [protein] + H+ + Pi | cytosol | 3.1.3.16 | (PPP3CA and PPP3R1) or (PPP2R1A and PPP2CA) or (PPP2CB and PPP2R1A and PPP2R2A) or PPP5C or PHLPP2 or CTDP1 or PPP2R3A or PPP2R2C or DUSP13B or DUSP12 or PHLPP1 or SSH1 or PPEF1 or PPM1F or CDKN3 or PPM1A or PPP3CB or DUSP3 or PTPMT1 or DUSP16 or EPM2A or DUSP22 or PPM1G or PPP6C or PPP1R3C or DUSP1 or DUSP4 or PPP3CC or RPAP2 or STYXL1 or DUSP9 or PPP1R1B or ILKAP or DUSP26 or PPP1R1A or PPP2R1B or PPM1B or DUSP5 or DUSP6 or SSH2 or DUSP10 or DUSP11 or CTDSP1 or CTDSPL or DUSP15 or PPP4C or PPP1R3A or PPEF2 or PPP2R2B or DUSP2 or DUSP23 or SSU72 or DUSP19 or PPM1K or DUSP7 or PPM1M or UBLCP1 or DUSP18 or PPP2R3B or PPM1D or PPP1CA or SSH3 or PPM1E or CTDSP2 or PPP1R2 or DUSP8 or PPP1CC or PPP3R2 or DUSP28 or DUSP29 or DUSP21 or STYXL2 or PPP1CB or PGAM5 or DUSP14 | - Closed in the default model.